One subsystem of KBase model GCF_000493735.1, a genome-scale metabolic model of Carnobacterium inhibens subsp. gilichinskyi: 9 reactions and 1 gene.
The model file names no subsystems; reactions are grouped by the subsystem or pathway that their identifiers have in BiGG, VMH, KEGG or MetaCyc, so a group may be only a fragment of its pathway.

reaction | equation | compartment | EC | gene rule | PMID
D-ribulose 5-phosphate formate-lyase (L-3,4-dihydroxybutan-2-one 4-phosphate-forming) | D-Ribulose5-phosphate → Formate + H+ + 3-4-dihydroxy-2-butanone4-phosphate | cytosol | 4.1.99.12 | - | -
5-amino-6-(D-ribitylamino)uracil butanedionetransferase | 4--1-D-Ribitylamino-5-aminouracil + 3-4-dihydroxy-2-butanone4-phosphate → 2 H2O + Phosphate + H+ + 6-7-Dimethyl-8--1-D-ribityllumazine | cytosol | 2.5.1.78 | - | -
6,7-Dimethyl-8-(1-D-ribityl)lumazine:6,7-dimethyl-8-(1-D-ribityl)lumazine 2,3-butanediyltransferase | H+ + 2 6-7-Dimethyl-8--1-D-ribityllumazine → Riboflavin + 4--1-D-Ribitylamino-5-aminouracil | cytosol | 2.5.1.9 | - | -
ATP:riboflavin 5'-phosphotransferase | ATP + Riboflavin ⇌ ADP + FMN + H+ | cytosol | 2.7.1.26 | Q783_RS04905 | -
ATP:FMN adenylyltransferase | ATP + FMN → PPi + FAD | cytosol | 2.7.7.2 | Q783_RS04905 | -
GTP 7,8-8,9-dihydrolase (diphosphate-forming) | 3 H2O + GTP → PPi + Formate + 3 H+ + 2,5-Diamino-6-(5'-phosphoribosylamino)-4-pyrimidineone | cytosol | 3.5.4.25 | - | -
2,5-Diamino-6-hydroxy-4-(5-phosphoribosylamino)-pyrimidine 2-aminohydrolase | H2O + H+ + 2,5-Diamino-6-(5'-phosphoribosylamino)-4-pyrimidineone → NH3 + 5-Amino-6--5-phosphoribosylaminouracil | cytosol | 3.5.4.26 | - | -
5-amino-6-(5-phosphoribitylamino)uracil:NADP+ 1'-oxidoreductase | NADPH + H+ + 5-Amino-6--5-phosphoribosylaminouracil → NADP + 5-Amino-6--5-phosphoribitylaminouracil | cytosol | 1.1.1.193 | - | -
pyrimidine phosphatase | H2O + 5-Amino-6--5-phosphoribitylaminouracil → Phosphate + 4--1-D-Ribitylamino-5-aminouracil | cytosol | 3.1.3.-, 3.1.3.104 | - | -

Subsystem: Riboflavin metabolism